One subsystem of NparisiiERTm3 (maureencarey/paradigm), a genome-scale metabolic model of an organism or community that the file does not name: 6 reactions and 1 gene.
The model file names no subsystems; reactions are grouped by the subsystem or pathway that their identifiers have in BiGG, VMH, KEGG or MetaCyc, so a group may be only a fragment of its pathway.

1. Fatty acyl CoA synthase  n C80CoA   lumped reaction, EC 2.3.1.86
   Acetyl-CoA + 9 H+ + 3 Malonyl CoA C24H33N7O19P3S + 6 NADPH → 3 CO2 + 3 CoA + 3 H2O + 6 NADP+ + Octanoyl-CoA (n-C8:0CoA)  (cytosol)
   Genes: NEQG_02262-t26_1-p1

2. Fatty acyl CoA synthase  n C100CoA, EC 2.3.1.86
   3 H+ + Malonyl CoA C24H33N7O19P3S + 2 NADPH + Octanoyl-CoA (n-C8:0CoA) → CO2 + CoA + Decanoyl-CoA (n-C10:0CoA) + H2O + 2 NADP+  (cytosol)
   Genes: NEQG_02262-t26_1-p1

3. Fatty acyl CoA synthase  n C120CoA, EC 2.3.1.86
   Decanoyl-CoA (n-C10:0CoA) + 3 H+ + Malonyl CoA C24H33N7O19P3S + 2 NADPH → CO2 + CoA + Dodecanoyl-CoA (n-C12:0CoA) + H2O + 2 NADP+  (cytosol)
   Genes: NEQG_02262-t26_1-p1

4. Fatty acyl CoA synthase  n C140CoA, EC 2.3.1.86
   Dodecanoyl-CoA (n-C12:0CoA) + 3 H+ + Malonyl CoA C24H33N7O19P3S + 2 NADPH → CO2 + CoA + H2O + 2 NADP+ + Tetradecanoyl-CoA (n-C14:0CoA)  (cytosol)
   Genes: NEQG_02262-t26_1-p1

5. Fatty acyl CoA synthase  n C160CoA, EC 2.3.1.86
   3 H+ + Malonyl CoA C24H33N7O19P3S + 2 NADPH + Tetradecanoyl-CoA (n-C14:0CoA) → CO2 + CoA + H2O + 2 NADP+ + Palmitoyl-CoA (n-C16:0CoA)  (cytosol)
   Genes: NEQG_02262-t26_1-p1

6. Fatty acyl CoA synthase  n C180CoA, EC 2.3.1.86
   3 H+ + Malonyl CoA C24H33N7O19P3S + 2 NADPH + Palmitoyl-CoA (n-C16:0CoA) → CO2 + CoA + H2O + 2 NADP+ + Stearoyl-CoA (n-C18:0CoA)  (cytosol)
   Genes: NEQG_02262-t26_1-p1

Subsystem: Fatty acid elongation